888050.3 (emmamglass/ProbioticsAndWomensHealth): Primary bile acid biosynthesis
Organism: Schaalia cardiffensis F0333
3 reactions and 1 gene.
The model file names no subsystems; reactions are grouped by the subsystem or pathway that their identifiers have in BiGG, VMH, KEGG or MetaCyc, so a group may be only a fragment of its pathway.
Identifiers like pcay:FRD00_09620 are KEGG genes, often of other species, which seem to stand in for this genome's matching genes.

- 3alpha,7alpha-Dihydroxy-5beta-cholest-24-enoyl-CoA + H2O ⇌ 3alpha,7alpha,24-Trihydroxy-5beta-cholestanoyl-CoA in the cytosol. 3Alpha,7Alpha,24-Trihydroxy-5Beta-Cholestanoyl-Coa Hydro-Lyase [3Alpha,7Alpha-Dihydroxy-5Beta-Cholest-24-Enoyl-Coa-Forming] (EC 4.2.1.107), encoded by pcay:FRD00_09620.
- (24R,25R)-3alpha,7alpha,12alpha,24-Tetrahydroxy-5beta-cholestan-26- oyl-CoA ⇌ 3alpha,7alpha,12alpha-Trihydroxy-5beta-cholest-24-enoyl-CoA + H2O in the cytosol. (24R,25R)-3alpha,7alpha,12alpha,24-tetrahydroxy-5beta-cholestanoyl-CoA hydro-lyase (EC 4.2.1.107), encoded by pcay:FRD00_09620.
- NAD + (24R,25R)-3alpha,7alpha,12alpha,24-Tetrahydroxy-5beta-cholestan-26- oyl-CoA ⇌ 3alpha,7alpha,12alpha-Trihydroxy-5beta-24-oxocholestanoyl-CoA + NADH + H+ in the cytosol. 3alpha,7alpha,12alpha,24-tetrahydroxy-5beta-cholestanoyl-CoA:NAD+ oxidoreductase (EC 1.1.1.35), encoded by pcay:FRD00_09620.